One subsystem of Model Exported from COBRA Toolbox (ashi198/GSMM_internship), a genome-scale metabolic model of an organism or community that the file does not name: 3 reactions and 3 genes.

- ATP + L-proline + tRNA(Pro) => AMP + Diphosphate + L-Prolyl-tRNA(Pro) in the cytoplasm. Prolyl-tRNA synthetase (EC 6.1.1.15), encoded by 1A01.fsa_assembly.RAST.CDS.1521.
- L-Glutamyl-tRNA(Glu) + H+ + NADPH => L-Glutamate 1-semialdehyde + NADP+ + tRNA (Glu) in the cytoplasm. glutamyl-tRNA reductase (EC 1.2.1.70), encoded by 1A01.fsa_assembly.RAST.CDS.3561.
- ATP + L-glutamate + tRNA (Glu) => AMP + L-Glutamyl-tRNA(Glu) + Diphosphate in the cytoplasm. Glutamyl-tRNA synthetase (EC 6.1.1, 6.1.1.17, 6.1.1.24), encoded by 1A01.fsa_assembly.RAST.CDS.3584.

Genes: 1A01.fsa_assembly.RAST.CDS.3561, 1A01.fsa_assembly.RAST.CDS.3584, 1A01.fsa_assembly.RAST.CDS.1521

Subsystem: tRNA Charging